Carbon fixation pathways in prokaryotes - Cupriavidus sp. USMAA2-4
KEGG pathway cuu00720
Organism: Cupriavidus sp. USMAA2-4 (Prokaryotes > Bacteria > Betaproteobacteria > Cupriavidus)
The steps and any description are KEGG's general ones. This genome's genes are matched to them by orthology.
Class: Metabolism > Energy metabolism

[Phosphate acetyltransferase-acetate kinase pathway, acetyl-CoA => acetate (module M00579, complete in this genome)]
1) Acetyl-CoA <=> Acetyl phosphate. Acetyl-CoA + Orthophosphate <=> CoA + Acetyl phosphate (R00230, EC 2.3.1.8). Catalysed by phosphate acetyltransferase: BKK79_07145, BKK79_21820.
2) Acetyl phosphate <=> Acetate. ATP + Acetate <=> ADP + Acetyl phosphate (R00315, EC 2.7.2.1). Catalysed by acetate kinase: BKK79_07150.

[Reductive citrate cycle (Arnon-Buchanan cycle) (module M00173, partly present)]
1) Acetyl-CoA => Pyruvate. Reaction R01196 or R10866. No gene is listed for this step.
2) Pyruvate => Phosphoenolpyruvate. ATP + Pyruvate + H2O <=> AMP + Phosphoenolpyruvate + Orthophosphate (R00199, EC 2.7.9.2). Catalysed by pyruvate, water dikinase: BKK79_03005.
3) Phosphoenolpyruvate => Oxaloacetate. Orthophosphate + Oxaloacetate <=> H2O + Phosphoenolpyruvate + CO2 (R00345, EC 4.1.1.31). Catalysed by phosphoenolpyruvate carboxylase: BKK79_15215.
- Alternative to steps 2-3: Pyruvate => Oxaloacetate. ATP + Pyruvate + HCO3- <=> ADP + Orthophosphate + Oxaloacetate (R00344, EC 6.4.1.1). Catalysed by pyruvate carboxylase: BKK79_35025.
4) Oxaloacetate => (S)-Malate. (S)-Malate + NAD+ <=> Oxaloacetate + NADH + H+ (R00342, EC 1.1.1.37). Catalysed by malate dehydrogenase: BKK79_17045.
5) (S)-Malate <=> Fumarate. (S)-Malate <=> Fumarate + H2O (R01082, EC 4.2.1.2). Catalysed by fumarate hydratase, class I: BKK79_17540; fumarate hydratase, class II: BKK79_25145.
6) Fumarate <=> Succinate. Quinone + Succinate <=> Hydroquinone + Fumarate (R02164, EC 1.3.5.1). Catalysed by succinate dehydrogenase flavoprotein subunit: BKK79_17065; succinate dehydrogenase iron-sulfur subunit: BKK79_17070; succinate dehydrogenase cytochrome b subunit: BKK79_17055; succinate dehydrogenase membrane anchor subunit: BKK79_17060.
7) Succinate => Succinyl-CoA. ATP + Succinate + CoA <=> ADP + Orthophosphate + Succinyl-CoA (R00405, EC 6.2.1.5). Catalysed by succinyl-CoA synthetase alpha subunit: BKK79_07600; succinyl-CoA synthetase beta subunit: BKK79_07605.
8) Succinyl-CoA => 2-Oxoglutarate. Reaction R01197. No gene is listed for this step.
9) 2-Oxoglutarate => Isocitrate. Isocitrate + NADP+ <=> 2-Oxoglutarate + CO2 + NADPH + H+ (R00267, EC 1.1.1.42). Catalysed by isocitrate dehydrogenase: BKK79_14365, BKK79_30300.
10) Isocitrate => cis-Aconitate. Isocitrate <=> cis-Aconitate + H2O (R01900, EC 4.2.1.3). Catalysed by aconitate hydratase 2 / 2-methylisocitrate dehydratase: BKK79_22875; aconitate hydratase A / 2-methylisocitrate dehydratase: BKK79_17020.
11) cis-Aconitate => Citrate. Citrate <=> cis-Aconitate + H2O (R01325, EC 4.2.1.3). Catalysed by aconitate hydratase 2 / 2-methylisocitrate dehydratase: BKK79_22875; aconitate hydratase A / 2-methylisocitrate dehydratase: BKK79_17020.
12) Citrate => (3S)-Citryl-CoA. Reaction R01322. No gene is listed for this step.
13) (3S)-Citryl-CoA => Oxaloacetate + Acetyl-CoA. Reaction R00354. No gene is listed for this step.

[Further reactions]
- Acetyl-CoA => Malonyl-CoA. ATP + Acetyl-CoA + HCO3- <=> ADP + Orthophosphate + Malonyl-CoA (R00742, EC 6.4.1.2). Catalysed by acetyl-CoA carboxylase, biotin carboxylase subunit: BKK79_13800; acetyl-CoA carboxylase carboxyl transferase subunit alpha: BKK79_03850; acetyl-CoA carboxylase carboxyl transferase subunit beta: BKK79_17165; acetyl-CoA carboxylase biotin carboxyl carrier protein: BKK79_09355, BKK79_13805, BKK79_23275, BKK79_28510.
- 3-Methylfumaryl-CoA => (3S)-Citramalyl-CoA. 3-Methylfumaryl-CoA + H2O <=> (3S)-Citramalyl-CoA (R09282, EC 4.2.1.153). Catalysed by 3-methylfumaryl-CoA hydratase: BKK79_28325, BKK79_29120, BKK79_31380.
- Acetoacetyl-CoA => Acetyl-CoA. 2 Acetyl-CoA <=> CoA + Acetoacetyl-CoA (R00238, EC 2.3.1.9). Catalysed by acetyl-CoA C-acetyltransferase: BKK79_02720, BKK79_09700, BKK79_19440, BKK79_19480, BKK79_24915, BKK79_32465, BKK79_35040.
- 10-Formyltetrahydrofolate => 5,10-Methenyltetrahydrofolate. 5,10-Methenyltetrahydrofolate + H2O <=> 10-Formyltetrahydrofolate + H+ (R01655, EC 3.5.4.9). Catalysed by methylenetetrahydrofolate dehydrogenase (NADP+) / methenyltetrahydrofolate cyclohydrolase: BKK79_19145.
- 5,10-Methenyltetrahydrofolate => 5,10-Methylenetetrahydrofolate. 5,10-Methylenetetrahydrofolate + NADP+ <=> 5,10-Methenyltetrahydrofolate + NADPH (R01220, EC 1.5.1.5). Catalysed by methylenetetrahydrofolate dehydrogenase (NADP+) / methenyltetrahydrofolate cyclohydrolase: BKK79_19145.
- 5,10-Methylenetetrahydrofolate => 5-Methyltetrahydrofolate. 5-Methyltetrahydrofolate + NAD+ <=> 5,10-Methylenetetrahydrofolate + NADH + H+ (R07168, EC 1.5.1.54). Catalysed by methylenetetrahydrofolate reductase (NADH): BKK79_09325.
- Acetate => Acetyl-CoA. ATP + Acetate + CoA <=> AMP + Diphosphate + Acetyl-CoA (R00235, EC 6.2.1.1). Catalysed by acetyl-CoA synthetase: BKK79_04040, BKK79_17545, BKK79_28020, BKK79_31040.

[Modules complete in this genome]
- Phosphate acetyltransferase-acetate kinase pathway, acetyl-CoA => acetate (M00579)
